2-Oxocarboxylic acid metabolism - Streptomyces nodosus
KEGG pathway snq01210
Organism: Streptomyces nodosus (Prokaryotes > Bacteria > Actinomycetota > Streptomyces)
The steps and any description are KEGG's general ones. This genome's genes are matched to them by orthology.
Only part of this genome's gene assignments is listed here.
Class: Pathway map

2-Oxocarboxylic acids, also called 2-oxo acids and alpha-keto acids, are the most elementary set of metabolites that includes pyruvate (2-oxopropanoate), 2-oxobutanoate, oxaloacetate (2-oxosuccinate) and 2-oxoglutarate. This diagram illustrates the architecture of chain extension and modification reaction modules for 2-oxocarboxylic acids. The chain extension module RM001 is a tricarboxylic pathway where acetyl-CoA derived carbon is used to extend the chain length by one. The chain modification modules RM002 (including RM032) and RM033, together with a reductive amination step (RC00006 or RC00036), generate basic and branched-chain amino acids, respectively. The modification module RM030 is used in the biosynthesis of glucosinolates, a class of plant secondary metabolites, for conversion to oxime followed by addition of thio-glucose moiety. Furthermore, the chain extension from 2-oxoadipate to 2-oxosuberate is followed by coenzyme B biosynthesis in methonogenic archaea.

## Valine/isoleucine biosynthesis, pyruvate => valine / 2-oxobutanoate => isoleucine (module M00019, complete in this genome)
Step 1: Pyruvate => (S)-2-Acetolactate. (S)-2-Acetolactate + CO2 <=> 2 Pyruvate (R00226, EC 2.2.1.6). Catalysed by acetolactate synthase I/II/III large subunit: CP978_01535, CP978_12830, CP978_23690; acetolactate synthase I/III small subunit: ilvN (CP978_23695).
Step 2: (S)-2-Acetolactate <=> 3-Hydroxy-3-methyl-2-oxobutanoic acid (R05071, EC 1.1.1.86). Catalysed by ketol-acid reductoisomerase: ilvC (CP978_23700).
Step 3: 3-Hydroxy-3-methyl-2-oxobutanoic acid => (R)-2,3-Dihydroxy-3-methylbutanoate. (R)-2,3-Dihydroxy-3-methylbutanoate + NADP+ <=> 3-Hydroxy-3-methyl-2-oxobutanoic acid + NADPH + H+ (R04440, EC 1.1.1.86). Catalysed by ketol-acid reductoisomerase: ilvC.
* Alternative to steps 2-3: (S)-2-Acetolactate => (R)-2,3-Dihydroxy-3-methylbutanoate. (R)-2,3-Dihydroxy-3-methylbutanoate + NADP+ <=> (S)-2-Acetolactate + NADPH + H+ (R04439, EC 1.1.1.86). Catalysed by ketol-acid reductoisomerase: ilvC.
Step 4: (R)-2,3-Dihydroxy-3-methylbutanoate => 3-Methyl-2-oxobutanoic acid. (R)-2,3-Dihydroxy-3-methylbutanoate <=> 3-Methyl-2-oxobutanoic acid + H2O (R04441, EC 4.2.1.9). Catalysed by dihydroxy-acid dehydratase: CP978_19130.
Step 5: 3-Methyl-2-oxobutanoic acid <=> L-Valine. L-Valine + 2-Oxoglutarate <=> 3-Methyl-2-oxobutanoic acid + L-Glutamate (R01214, EC 2.6.1.42). Catalysed by branched-chain amino acid aminotransferase: CP978_07240, CP978_23745.
Step 6: New starting compound: 2-Oxobutanoate => (S)-2-Aceto-2-hydroxybutanoate. Pyruvate + 2-Oxobutanoate <=> (S)-2-Aceto-2-hydroxybutanoate + CO2 (R08648, EC 2.2.1.6). Catalysed by acetolactate synthase I/II/III large subunit: CP978_01535, CP978_12830, CP978_23690; acetolactate synthase I/III small subunit: ilvN.
Step 7: (S)-2-Aceto-2-hydroxybutanoate <=> (R)-3-Hydroxy-3-methyl-2-oxopentanoate (R05069, EC 1.1.1.86). Catalysed by ketol-acid reductoisomerase: ilvC.
Step 8: (R)-3-Hydroxy-3-methyl-2-oxopentanoate => (R)-2,3-Dihydroxy-3-methylpentanoate. (R)-2,3-Dihydroxy-3-methylpentanoate + NADP+ <=> (R)-3-Hydroxy-3-methyl-2-oxopentanoate + NADPH + H+ (R05068, EC 1.1.1.86). Catalysed by ketol-acid reductoisomerase: ilvC.
Step 9: (R)-2,3-Dihydroxy-3-methylpentanoate => (S)-3-Methyl-2-oxopentanoic acid. (R)-2,3-Dihydroxy-3-methylpentanoate <=> (S)-3-Methyl-2-oxopentanoic acid + H2O (R05070, EC 4.2.1.9). Catalysed by dihydroxy-acid dehydratase: CP978_19130.
Step 10: (S)-3-Methyl-2-oxopentanoic acid <=> L-Isoleucine. L-Isoleucine + 2-Oxoglutarate <=> (S)-3-Methyl-2-oxopentanoic acid + L-Glutamate (R02199, EC 2.6.1.42). Catalysed by branched-chain amino acid aminotransferase: CP978_07240, CP978_23745.

## Citrate cycle, first carbon oxidation, oxaloacetate => 2-oxoglutarate (module M00010, complete in this genome)
Step 1: Oxaloacetate + Acetyl-CoA => Citrate. Citrate + CoA <=> Acetyl-CoA + H2O + Oxaloacetate (R00351, EC 2.3.3.1). Catalysed by citrate synthase: CP978_12720, CP978_15330, CP978_34030.
Step 2: Citrate => Isocitrate. Citrate <=> cis-Aconitate + H2O (R01325, EC 4.2.1.3). Catalysed by aconitate hydratase: acnA (CP978_25960). Then: Isocitrate <=> cis-Aconitate + H2O (R01900, EC 4.2.1.3). Catalysed by aconitate hydratase: acnA. Alternatively: Citrate <=> Isocitrate (R01324, EC 4.2.1.3). Catalysed by aconitate hydratase: acnA.
Step 3: Isocitrate => 2-Oxoglutarate. Isocitrate + NADP+ <=> Oxalosuccinate + NADPH + H+ (R01899, EC 1.1.1.42). Catalysed by isocitrate dehydrogenase: CP978_05610. Then: Oxalosuccinate <=> 2-Oxoglutarate + CO2 (R00268, EC 1.1.1.42). Catalysed by isocitrate dehydrogenase: CP978_05610. Alternatively: Isocitrate + NADP+ <=> 2-Oxoglutarate + CO2 + NADPH + H+ (R00267, EC 1.1.1.42). Catalysed by isocitrate dehydrogenase: CP978_05610.

## Ornithine biosynthesis, glutamate => ornithine (module M00028, complete in this genome)
Step 1: L-Glutamate => N-Acetyl-L-glutamate. Acetyl-CoA + L-Glutamate <=> CoA + N-Acetyl-L-glutamate (R00259, EC 2.3.1.1). Catalysed by amino-acid N-acetyltransferase: CP978_19020; glutamate N-acetyltransferase / amino-acid N-acetyltransferase: argJ (CP978_07450); N-acetylglutamate synthase: CP978_22010.
Step 2: N-Acetyl-L-glutamate => N-Acetyl-L-glutamate 5-phosphate. ATP + N-Acetyl-L-glutamate <=> ADP + N-Acetyl-L-glutamate 5-phosphate (R02649, EC 2.7.2.8). Catalysed by acetylglutamate kinase: argB (CP978_07445), argB (CP978_34195).
Step 3: N-Acetyl-L-glutamate 5-phosphate => N-Acetyl-L-glutamate 5-semialdehyde. N-Acetyl-L-glutamate 5-semialdehyde + Orthophosphate + NADP+ <=> N-Acetyl-L-glutamate 5-phosphate + NADPH + H+ (R03443, EC 1.2.1.38). Catalysed by N-acetyl-gamma-glutamyl-phosphate reductase: CP978_07455.
Step 4: N-Acetyl-L-glutamate 5-semialdehyde => N-Acetylornithine. N-Acetylornithine + 2-Oxoglutarate <=> N-Acetyl-L-glutamate 5-semialdehyde + L-Glutamate (R02283, EC 2.6.1.11). Catalysed by acetylornithine/N-succinyldiaminopimelate aminotransferase: CP978_07440.
Step 5: N-Acetylornithine => L-Ornithine. N-Acetylornithine + L-Glutamate <=> L-Ornithine + N-Acetyl-L-glutamate (R02282, EC 2.3.1.35). Catalysed by glutamate N-acetyltransferase / amino-acid N-acetyltransferase: argJ.

## Leucine biosynthesis, 2-oxoisovalerate => 2-oxoisocaproate (module M00432, complete in this genome)
Step 1: 3-Methyl-2-oxobutanoic acid + Acetyl-CoA => alpha-Isopropylmalate. alpha-Isopropylmalate + CoA <=> Acetyl-CoA + 3-Methyl-2-oxobutanoic acid + H2O (R01213, EC 2.3.3.13). Catalysed by 2-isopropylmalate synthase: leuA (CP978_11830), CP978_23785.
Step 2: alpha-Isopropylmalate => (2R,3S)-3-Isopropylmalate. alpha-Isopropylmalate <=> 2-Isopropylmaleate + H2O (R03968, EC 4.2.1.33). Catalysed by 3-isopropylmalate/(R)-2-methylmalate dehydratase large subunit: leuC (CP978_23920); 3-isopropylmalate/(R)-2-methylmalate dehydratase small subunit: leuD (CP978_23925). Then: (2R,3S)-3-Isopropylmalate <=> 2-Isopropylmaleate + H2O (R04001, EC 4.2.1.33). Catalysed by 3-isopropylmalate/(R)-2-methylmalate dehydratase large subunit: leuC; 3-isopropylmalate/(R)-2-methylmalate dehydratase small subunit: leuD.
Step 3: (2R,3S)-3-Isopropylmalate => 4-Methyl-2-oxopentanoate. (2R,3S)-3-Isopropylmalate + NAD+ <=> (2S)-2-Isopropyl-3-oxosuccinate + NADH + H+ (R04426, EC 1.1.1.85). Catalysed by 3-isopropylmalate dehydrogenase: CP978_23740. Then: 4-Methyl-2-oxopentanoate + CO2 <=> (2S)-2-Isopropyl-3-oxosuccinate (R01652). Non-enzymatic.

## Ectoine biosynthesis, aspartate => ectoine (module M00033, complete in this genome)
Step 1: L-Aspartate => 4-Phospho-L-aspartate. ATP + L-Aspartate <=> ADP + 4-Phospho-L-aspartate (R00480, EC 2.7.2.4). Catalysed by aspartate kinase: CP978_18425.
Step 2: 4-Phospho-L-aspartate => L-Aspartate 4-semialdehyde. L-Aspartate 4-semialdehyde + Orthophosphate + NADP+ <=> 4-Phospho-L-aspartate + NADPH + H+ (R02291, EC 1.2.1.11). Catalysed by aspartate-semialdehyde dehydrogenase: CP978_12360, CP978_18430.
Step 3: L-Aspartate 4-semialdehyde => L-2,4-Diaminobutanoate. L-Glutamate + L-Aspartate 4-semialdehyde <=> 2-Oxoglutarate + L-2,4-Diaminobutanoate (R06977, EC 2.6.1.76). Catalysed by diaminobutyrate-2-oxoglutarate transaminase: ectB (CP978_08995), CP978_25035.
Step 4: L-2,4-Diaminobutanoate => N(gamma)-Acetyldiaminobutyrate. L-2,4-Diaminobutanoate + Acetyl-CoA <=> N(gamma)-Acetyldiaminobutyrate + CoA (R06978, EC 2.3.1.178). Catalysed by L-2,4-diaminobutyric acid acetyltransferase: ectA (CP978_08990).
Step 5: N(gamma)-Acetyldiaminobutyrate => Ectoine. N(gamma)-Acetyldiaminobutyrate <=> H2O + Ectoine (R06979, EC 4.2.1.108). Catalysed by L-ectoine synthase: CP978_09000.

## Isoleucine biosynthesis, pyruvate => 2-oxobutanoate (module M00535, partly present)
Step 1: Pyruvate => (R)-2-Methylmalate. Reaction R07399.
Step 2: (R)-2-Methylmalate => 2-Methylmaleate. (R)-2-Methylmalate <=> 2-Methylmaleate + H2O (R03896, EC 4.2.1.35). Catalysed by 3-isopropylmalate/(R)-2-methylmalate dehydratase large subunit: leuC; 3-isopropylmalate/(R)-2-methylmalate dehydratase small subunit: leuD.
Step 3: 2-Methylmaleate => D-erythro-3-Methylmalate. 2-Methylmaleate + H2O <=> D-erythro-3-Methylmalate (R03898, EC 4.2.1.35). Catalysed by 3-isopropylmalate/(R)-2-methylmalate dehydratase large subunit: leuC; 3-isopropylmalate/(R)-2-methylmalate dehydratase small subunit: leuD.
Step 4: D-erythro-3-Methylmalate => 2-Oxobutanoate. 2-Oxobutanoate + CO2 + NADH + H+ <=> D-erythro-3-Methylmalate + NAD+ (R00994, EC 1.1.1.85). Catalysed by 3-isopropylmalate dehydrogenase: CP978_23740.

## Further reactions
* 2-Oxoglutarate <=> L-Glutamate. L-Alanine + 2-Oxoglutarate <=> Pyruvate + L-Glutamate (R00258, EC 2.6.1.2). Catalysed by alanine-synthesizing transaminase: CP978_21445, CP978_26745.
* Links 2-Oxoglutarate + L-Phenylalanine and L-Glutamate + Phenylpyruvate. L-Phenylalanine + 2-Oxoglutarate <=> Phenylpyruvate + L-Glutamate (R00694, EC 2.6.1.1). Catalysed by aspartate aminotransferase: CP978_19870.
* Links 2-Oxoglutarate + L-Tyrosine and L-Glutamate + 3-(4-Hydroxyphenyl)pyruvate. L-Tyrosine + 2-Oxoglutarate <=> 3-(4-Hydroxyphenyl)pyruvate + L-Glutamate (R00734, EC 2.6.1.1). Catalysed by aspartate aminotransferase: CP978_19870.
* 2-Oxoglutarate => Succinyl-CoA. 2 Reduced ferredoxin + Succinyl-CoA + CO2 + 2 H+ <=> 2 Oxidized ferredoxin + 2-Oxoglutarate + CoA (R01197, EC 1.2.7.11, 1.2.7.3). Catalysed by 2-oxoglutarate/2-oxoacid ferredoxin oxidoreductase subunit alpha: CP978_19715; 2-oxoglutarate/2-oxoacid ferredoxin oxidoreductase subunit beta: CP978_19710.
* 2-Oxoglutarate => Succinyl-CoA. 2-Oxoglutarate + CoA + NAD+ <=> Succinyl-CoA + CO2 + NADH + H+ (R08549, EC 1.2.1.105). Catalysed by dihydrolipoyl dehydrogenase: lpdA (CP978_10515); multifunctional 2-oxoglutarate metabolism enzyme: CP978_22755.
* 2-Oxoadipate => Glutaryl-CoA. 2-Oxoadipate + CoA + NAD+ <=> Glutaryl-CoA + CO2 + NADH + H+ (R01933, EC 1.2.1.-). Catalysed by dihydrolipoyl dehydrogenase: lpdA.
* 2-Oxoadipate <=> L-2-Aminoadipate. L-2-Aminoadipate + 2-Oxoglutarate <=> 2-Oxoadipate + L-Glutamate (R01939, EC 2.6.1.39). Catalysed by 2-aminoadipate transaminase: CP978_19290.
* Pyruvate => Acetyl-CoA. Pyruvate + CoA + NAD+ <=> Acetyl-CoA + CO2 + NADH + H+ (R00209, EC 1.2.1.104). Catalysed by pyruvate dehydrogenase E1 component: aceE (CP978_10530), aceE (CP978_11425); dihydrolipoyl dehydrogenase: lpdA; pyruvate dehydrogenase E2 component (dihydrolipoyllysine-residue acetyltransferase): sucB (CP978_10520).
* Pyruvate => Acetyl-CoA. 2 Reduced ferredoxin + Acetyl-CoA + CO2 + 2 H+ <=> 2 Oxidized ferredoxin + Pyruvate + CoA (R01196, EC 1.2.7.11). Catalysed by 2-oxoglutarate/2-oxoacid ferredoxin oxidoreductase subunit alpha: CP978_19715; 2-oxoglutarate/2-oxoacid ferredoxin oxidoreductase subunit beta: CP978_19710.
* 3-Methyl-2-oxobutanoic acid => 2-Methylpropanoyl-CoA. 3-Methyl-2-oxobutanoic acid + CoA + NAD+ <=> 2-Methylpropanoyl-CoA + CO2 + NADH + H+ (R01210, EC 1.2.1.25). Catalysed by 2-oxoisovalerate dehydrogenase E1 component subunit alpha: pdhA (CP978_17690), pdhA (CP978_17755); 2-oxoisovalerate dehydrogenase E1 component subunit beta: CP978_17695, CP978_17760; dihydrolipoyl dehydrogenase: lpdA; 2-oxoisovalerate dehydrogenase E2 component (dihydrolipoyl transacylase): CP978_17700, CP978_17765.
* 2-Oxobutanoate <=> (S)-2-Aminobutanoate. (S)-2-Aminobutanoate + 2-Oxoglutarate <=> 2-Oxobutanoate + L-Glutamate (R10991, EC 2.6.1.42). Catalysed by branched-chain amino acid aminotransferase: CP978_07240, CP978_23745.
* (S)-3-Methyl-2-oxopentanoic acid => (S)-2-Methylbutanoyl-CoA. (S)-3-Methyl-2-oxopentanoic acid + CoA + NAD+ <=> (S)-2-Methylbutanoyl-CoA + CO2 + NADH + H+ (R03171, EC 1.2.1.25). Catalysed by 2-oxoisovalerate dehydrogenase E1 component subunit alpha: pdhA; 2-oxoisovalerate dehydrogenase E1 component subunit beta: CP978_17695, CP978_17760; dihydrolipoyl dehydrogenase: lpdA; 2-oxoisovalerate dehydrogenase E2 component (dihydrolipoyl transacylase): CP978_17700, CP978_17765.
* Oxaloacetate <=> L-Aspartate. L-Aspartate + 2-Oxoglutarate <=> Oxaloacetate + L-Glutamate (R00355, EC 2.6.1.1). Catalysed by aspartate aminotransferase: CP978_19870.
* alpha-Isopropylmalate => (2R,3S)-3-Isopropylmalate. (2R,3S)-3-Isopropylmalate <=> alpha-Isopropylmalate (R10170, EC 4.2.1.33). Catalysed by 3-isopropylmalate/(R)-2-methylmalate dehydratase large subunit: leuC; 3-isopropylmalate/(R)-2-methylmalate dehydratase small subunit: leuD.
* (2R,3S)-3-Isopropylmalate => 4-Methyl-2-oxopentanoate. (2R,3S)-3-Isopropylmalate + NAD+ <=> 4-Methyl-2-oxopentanoate + CO2 + NADH + H+ (R10052, EC 1.1.1.85). Catalysed by 3-isopropylmalate dehydrogenase: CP978_23740.
* 4-Methyl-2-oxopentanoate <=> L-Leucine. L-Leucine + 2-Oxoglutarate <=> 4-Methyl-2-oxopentanoate + L-Glutamate (R01090, EC 2.6.1.42). Catalysed by branched-chain amino acid aminotransferase: CP978_07240, CP978_23745.
* 4-Methyl-2-oxopentanoate => 3-Methylbutanoyl-CoA. 4-Methyl-2-oxopentanoate + CoA + NAD+ <=> 3-Methylbutanoyl-CoA + CO2 + NADH + H+ (R01651, EC 1.2.1.25). Catalysed by 2-oxoisovalerate dehydrogenase E1 component subunit alpha: pdhA; 2-oxoisovalerate dehydrogenase E1 component subunit beta: CP978_17695, CP978_17760; dihydrolipoyl dehydrogenase: lpdA; 2-oxoisovalerate dehydrogenase E2 component (dihydrolipoyl transacylase): CP978_17700, CP978_17765.
* L-Alanine <=> Pyruvate. L-Alanine + Glyoxylate <=> Pyruvate + Glycine (R00369, EC 2.6.1.-). Catalysed by 2-aminoadipate transaminase: CP978_19290.
* 2-(2'-Methylthio)ethylmalic acid <=> 3-(2'-Methylthio)ethylmalic acid (R08620, EC 4.2.1.170). Catalysed by 3-isopropylmalate/(R)-2-methylmalate dehydratase large subunit: leuC.
* Links 2-Oxo-5-methylthiopentanoic acid and Homomethionine. 2-Oxo-5-methylthiopentanoic acid + L-Amino acid <=> Homomethionine + 2-Oxo acid (R08622, EC 2.6.1.-). Catalysed by branched-chain amino acid aminotransferase: CP978_07240, CP978_23745.
* 2-(3'-Methylthio)propylmalic acid <=> 3-(3'-Methylthio)propylmalic acid (R08624, EC 4.2.1.170). Catalysed by 3-isopropylmalate/(R)-2-methylmalate dehydratase large subunit: leuC.
* Links 2-Oxo-6-methylthiohexanoic acid and Dihomomethionine. 2-Oxo-6-methylthiohexanoic acid + L-Amino acid <=> Dihomomethionine + 2-Oxo acid (R08626, EC 2.6.1.-). Catalysed by branched-chain amino acid aminotransferase: CP978_07240, CP978_23745.
* 2-(4'-Methylthio)butylmalic acid <=> 3-(4'-Methylthio)butylmalic acid (R08628, EC 4.2.1.170). Catalysed by 3-isopropylmalate/(R)-2-methylmalate dehydratase large subunit: leuC.
* 2-(5'-Methylthio)pentylmalic acid <=> 3-(5'-Methylthio)pentylmalic acid (R08634, EC 4.2.1.170). Catalysed by 3-isopropylmalate/(R)-2-methylmalate dehydratase large subunit: leuC.
* 2-(6'-Methylthio)hexylmalic acid <=> 3-(6'-Methylthio)hexylmalic acid (R08641, EC 4.2.1.170). Catalysed by 3-isopropylmalate/(R)-2-methylmalate dehydratase large subunit: leuC.
* 2-(7'-Methylthio)heptylmalic acid <=> 3-(7'-Methylthio)heptylmalic acid (R08645, EC 4.2.1.170). Catalysed by 3-isopropylmalate/(R)-2-methylmalate dehydratase large subunit: leuC.

## Modules complete in this genome
* Valine/isoleucine biosynthesis, pyruvate => valine / 2-oxobutanoate => isoleucine (M00019)
* Ornithine biosynthesis, glutamate => ornithine (M00028)
* Ectoine biosynthesis, aspartate => ectoine (M00033)
* Citrate cycle, first carbon oxidation, oxaloacetate => 2-oxoglutarate (M00010)
* Citrate cycle, second carbon oxidation, 2-oxoglutarate => oxaloacetate (M00011)
* Leucine biosynthesis, 2-oxoisovalerate => 2-oxoisocaproate (M00432)
* Pyruvate oxidation, pyruvate => acetyl-CoA (M00307)
